AGORA2 Streptococcus pneumoniae 7286 06: Terpenoid backbone biosynthesis
Organism: Streptococcus pneumoniae 7286 06
9 reactions and 1 gene.

1. 1-deoxy-D-xylulose 5-phosphate synthase (DXPS), EC 4.1.3.37
   Glyceraldehyde 3-phosphate + proton + Pyruvate -> Carbon dioxide + 1-deoxy-D-xylulose 5-phosphate  (cytosol)

2. 1-deoxy-D-xylulose reductoisomerase (DXPRIi), EC 1.1.1.267
   1-deoxy-D-xylulose 5-phosphate + proton + Nicotinamide adenine dinucleotide phosphate - reduced -> 2-C-methyl-D-erythritol 4-phosphate + Nicotinamide adenine dinucleotide phosphate  (cytosol)

3. 2-C-methyl-D-erythritol 4-phosphate cytidylyltransferase (MEPCT), EC 2.7.7.60
   2-C-methyl-D-erythritol 4-phosphate + CTP + proton -> 4-(cytidine 5-diphospho)-2-C-methyl-D-erythritol + Diphosphate  (cytosol)
   Genes: SPAR128_RS06560

4. 4-(cytidine 5-diphospho)-2-C-methyl-D-erythritol kinase (CDPMEK), EC 2.7.1.148
   4-(cytidine 5-diphospho)-2-C-methyl-D-erythritol + ATP -> 2-phospho-4-(cytidine 5-diphospho)-2-C-methyl-D-erythritol + ADP + proton  (cytosol)

5. 2-C-methyl-D-erythritol 2,4-cyclodiphosphate synthase (MECDPS), EC 4.6.1.12
   2-phospho-4-(cytidine 5-diphospho)-2-C-methyl-D-erythritol -> 2-C-methyl-D-erythritol 2,4-cyclodiphosphate + CMP  (cytosol)

6. 2C-methyl-D-erythritol 2,4 cyclodiphosphate dehydratase (MECDPDH2), EC 1.17.7.1
   2-C-methyl-D-erythritol 2,4-cyclodiphosphate + Nicotinamide adenine dinucleotide - reduced -> 1-hydroxy-2-methyl-2-(E)-butenyl 4-diphosphate + Water + Nicotinamide adenine dinucleotide  (cytosol)

7. 1-hydroxy-2-methyl-2-(E)-butenyl 4-diphosphate reductase (dmpp) (DMPPS), EC 1.17.1.2
   1-hydroxy-2-methyl-2-(E)-butenyl 4-diphosphate + proton + Nicotinamide adenine dinucleotide - reduced -> Dimethylallyl diphosphate + Water + Nicotinamide adenine dinucleotide  (cytosol)

8. prenyl transferase (PREN), EC 2.5.1.30
   Farnesyl diphosphate + 4 Isopentenyl diphosphate -> all-trans-Heptaprenyl diphosphate + 4 Diphosphate  (cytosol)

9. all-trans-Heptaprenyltransferase (HETT), EC 2.5.1.90
   all-trans-Heptaprenyl diphosphate + Isopentenyl diphosphate -> all-trans-Octaprenyl diphosphate + Diphosphate  (cytosol)